Cardiolipin Biosynthesis CL(18:1(9Z)/22:5(7Z,10Z,13Z,16Z,19Z)/18:2(9Z,12Z)/18:4(6Z,9Z,12Z,15Z)) (SMP0216146)

Organism: Homo sapiens
Category: Metabolic

Reactions among these elements:
1. Dihydroxyacetone phosphate + NADH => Glycerol 3-phosphate + NAD; enzyme: Glycerol-3-phosphate dehydrogenase [NAD(+)], cytoplasmic (GPD1)
2. Oleoyl-CoA + Glycerol 3-phosphate => Coenzyme A + LysoPA(18:1(9Z)/0:0); enzyme: Glycerol-3-phosphate acyltransferase (GPAM), glycerol-3-phosphate acyltransferase
3. LysoPA(18:1(9Z)/0:0) + Clupanodonoyl-CoA => PA(18:1(9Z)/22:5(7Z,10Z,13Z,16Z,19Z)) + Coenzyme A; enzyme: 1-Acyl-sn-glycerol-3-phosphate acyltransferase epsilon (AGPAT5)
4. Cytidine triphosphate + PA(18:1(9Z)/22:5(7Z,10Z,13Z,16Z,19Z)) => Pyrophosphate + CDP-DG(18:1(9Z)/22:5(7Z,10Z,13Z,16Z,19Z)); enzyme: Phosphatidate cytidylyltransferase 2 (CDS2)
5. CDP-DG(18:1(9Z)/22:5(7Z,10Z,13Z,16Z,19Z)) + Glycerol 3-phosphate => PGP(18:1(9Z)/22:5(7Z,10Z,13Z,16Z,19Z)) + Cytidine monophosphate; enzyme: CDP-diacylglycerol--glycerol-3-phosphate 3-phosphatidyltransferase, mitochondrial (PGS1)

Proteins:
Glycerol-3-phosphate dehydrogenase [NAD(+)], cytoplasmic (GPD1, P21695); 1-Acyl-sn-glycerol-3-phosphate acyltransferase epsilon (AGPAT5, Q9NUQ2); Phosphatidate cytidylyltransferase 2 (CDS2, O95674); CDP-diacylglycerol--glycerol-3-phosphate 3-phosphatidyltransferase, mitochondrial (PGS1, Q32NB8); Phosphatidylglycerophosphatase and protein-tyrosine phosphatase 1 (PTPMT1, Q8WUK0); Cardiolipin synthase (CRLS1, Q9UJA2); Glycerol-3-phosphate acyltransferase

Genes in the diagram:
GPAM

Metabolites:
CDP-DG(18:1(9Z)/22:5(7Z,10Z,13Z,16Z,19Z)); Clupanodonoyl-CoA; Coenzyme A; Cytidine monophosphate; Cytidine triphosphate; Dihydroxyacetone phosphate; Glycerol 3-phosphate; Hydrogen Ion; LysoPA(18:1(9Z)/0:0); NAD; NADH; Oleoyl-CoA; PA(18:1(9Z)/22:5(7Z,10Z,13Z,16Z,19Z)); PG(16:0/16:0); PGP(18:1(9Z)/22:5(7Z,10Z,13Z,16Z,19Z)); Phosphate; Pyrophosphate; Water

Description:
Cardiolipin (CL) is an important component of the inner mitochondrial membrane where it constitutes about 20% of the total lipid composition. It is essential for the optimal function of numerous enzymes that are involved in mitochondrial energy metabolism (Wikipedia). Cardiolipin biosynthesis occurs mainly in the mitochondria, but there also exists an alternative synthesis route for CDP-diacylglycerol that takes place in the endoplasmic reticulum. This second route may supplement this pathway. All membrane-localized enzymes are coloured dark green in the image. First, dihydroxyacetone phosphate (or glycerone phosphate) from glycolysis is used by the cytosolic enzyme glycerol-3-phosphate dehydrogenase [NAD(+)] to synthesize sn-glycerol 3-phosphate. Second, the mitochondrial outer membrane enzyme glycerol-3-phosphate acyltransferase esterifies an acyl-group to the sn-1 position of sn-glycerol 3-phosphate to form 1-acyl-sn-glycerol 3-phosphate (lysophosphatidic acid or LPA). Third, the enzyme 1-acyl-sn-glycerol-3-phosphate acyltransferase converts LPA into phosphatidic acid (PA or 1,2-diacyl-sn-glycerol 3-phosphate) by esterifying an acyl-group to the sn-2 position of the glycerol backbone. PA is then transferred to the inner mitochondrial membrane to continue cardiolipin synthesis. Fourth, magnesium-dependent phosphatidate cytidylyltransferase catalyzes the conversion of PA into CDP-diacylglycerol. Fifth, CDP-diacylglycerol--glycerol-3-phosphate 3-phosphatidyltransferase synthesizes phosphatidylglycerophosphate (PGP). Sixth, phosphatidylglycerophosphatase and protein-tyrosine phosphatase dephosphorylates PGP to form phosphatidylglycerol (PG). Last, cardiolipin synthase catalyzes the synthesis of cardiolipin by transferring a phosphatidyl group from a second CDP-diacylglycerol to PG. It requires a divalent metal cation cofactor.

References:
PMID 16678169, PMID 21173190, PMID 22409430, PMID 18238778, PMID 16460752, PMID 24549054, PMID 7772607, PMID 14702039, PMID 17974005